Transport, Outer Membrane in an organism or community that the file does not name
Subsystem of draft (petemeng/metagenomics-best-practices), a genome-scale metabolic model of an organism or community that the file does not name. It holds 14 reactions.
The model file names no subsystems; reactions are grouped by the subsystem or pathway that their identifiers have in BiGG, VMH, KEGG or MetaCyc, so a group may be only a fragment of its pathway.

reaction | equation | compartment | EC | gene rule | PMID
COt_1: Co transport via diffusion (extracellular to periplasm) | Carbon monoxide [extracellular space] ⇌ Carbon monoxide [periplasm] | several | - | none (spontaneous) | -
Boundary reactions, extracellular space, both ways: L alaninylhistidine; L alaninylleucine; L alaninylthreonine; L alaninyltryptophan; L glycinylglutamine; L glycinylglutamate; L Glycinylmethionine; Glycylphenylalanine; L glycinylserine; L histidinylglycine; L histidinylhistidine; Leucylleucine.
Boundary reactions, periplasm, both ways: Flavin adenine dinucleotide oxidized.